SRR9206431.asm1 (Gibbons-Lab/2021_microbiome_course_data): Lysine biosynthesis
Organism: an organism or community that the file does not name
6 reactions and 4 genes.
The model file names no subsystems; reactions are grouped by the subsystem or pathway that their identifiers have in BiGG, VMH, KEGG or MetaCyc, so a group may be only a fragment of its pathway.

reaction | equation | compartment | EC | gene rule | PMID
Dihydrodipicolinate reductase (NADH) reversible | 2,3-Dihydrodipicolinate + H+ + Nicotinamide adenine dinucleotide - reduced -> Nicotinamide adenine dinucleotide + 2,3,4,5-Tetrahydrodipicolinate | cytosol | 1.3.1.26 | k141_79_89 | -
L-2,3,4,5-tetrahydrodipicolinate N2-acetyltransferase | Acetyl-CoA + H2O + 2,3,4,5-Tetrahydrodipicolinate <-> Coenzyme A + N-Acetyl-L-2-amino-6-oxopimelate | cytosol | 2.3.1.-, 2.3.1.89 | k141_12_49 | -
E N-acetyl-L,L-diaminopimelate aminotransferase | L-Glutamate + N-Acetyl-L-2-amino-6-oxopimelate <-> 2-Oxoglutarate + N6-Acetyl-LL-2,6-diaminoheptanedioate | cytosol | 2.6.1.- | k141_64_18 | -
AACT | Acetyl-CoA + 2-Oxoglutarate + H2O + 2 H+ <-> Coenzyme A + 2 Hydroxybutane 1 2 4 tricarboxylate C7H7O7 | cytosol | - | k141_62_2 | -
HCITI | 2 Hydroxybutane 1 2 4 tricarboxylate C7H7O7 <-> Homoisocitrate C7H7O7 | cytosol | - | - | -
HICITD | Homoisocitrate C7H7O7 + Nicotinamide adenine dinucleotide <-> 2 Oxoadipate + CO2 + 3 H+ + Nicotinamide adenine dinucleotide - reduced | cytosol | - | k141_62_2 | -